Pathway: Metabolic pathways - Desulfotomaculum nigrificans (part 3 of 5)
KEGG pathway dca01100
Organism: Desulfotomaculum nigrificans (Prokaryotes > Bacteria > Clostridia > Desulfotomaculum)
Projected from a reference pathway through KEGG orthologs, so not all of it need apply to this organism.
Only part of this genome's gene assignments is listed here.

[Pimeloyl-ACP biosynthesis, BioC-BioH pathway, malonyl-ACP => pimeloyl-ACP (module M00572, partly present)]
1) Malonyl-[acyl-carrier protein] <=> Malonyl-[acp] methyl ester. S-Adenosyl-L-methionine + Malonyl-[acyl-carrier protein] <=> S-Adenosyl-L-homocysteine + Malonyl-[acp] methyl ester (R09543, EC 2.1.1.197). Catalysed by malonyl-CoA O-methyltransferase: Desca_0057.
2) Malonyl-[acp] methyl ester <=> 3-Ketoglutaryl-[acp] methyl ester. Malonyl-[acp] methyl ester + Malonyl-[acyl-carrier protein] <=> 3-Ketoglutaryl-[acp] methyl ester + CO2 + Acyl-carrier protein (R10115, EC 2.3.1.179). Catalysed by 3-oxoacyl-[acyl-carrier-protein] synthase II: Desca_1088.
3) 3-Ketoglutaryl-[acp] methyl ester <=> 3-Hydroxyglutaryl-[acp] methyl ester. 3-Ketoglutaryl-[acp] methyl ester + NADPH + H+ <=> 3-Hydroxyglutaryl-[acp] methyl ester + NADP+ (R10116, EC 1.1.1.100). Catalysed by 3-oxoacyl-[acyl-carrier protein] reductase: Desca_1086.
4) 3-Hydroxyglutaryl-[acp] methyl ester <=> Enoylglutaryl-[acp] methyl ester. 3-Hydroxyglutaryl-[acp] methyl ester <=> Enoylglutaryl-[acp] methyl ester + H2O (R10117, EC 4.2.1.59). Catalysed by 3-hydroxyacyl-[acyl-carrier-protein] dehydratase: Desca_2577.
5) Enoylglutaryl-[acp] methyl ester <=> Glutaryl-[acp] methyl ester. Reaction R10118.
6) Glutaryl-[acp] methyl ester <=> 3-Ketopimeloyl-[acp] methyl ester. Glutaryl-[acp] methyl ester + Malonyl-[acyl-carrier protein] <=> 3-Ketopimeloyl-[acp] methyl ester + CO2 + Acyl-carrier protein (R10119, EC 2.3.1.179). Catalysed by 3-oxoacyl-[acyl-carrier-protein] synthase II: Desca_1088.
7) 3-Ketopimeloyl-[acp] methyl ester <=> 3-Hydroxypimeloyl-[acp] methyl ester. 3-Ketopimeloyl-[acp] methyl ester + NADPH + H+ <=> 3-Hydroxypimeloyl-[acp] methyl ester + NADP+ (R10120, EC 1.1.1.100). Catalysed by 3-oxoacyl-[acyl-carrier protein] reductase: Desca_1086.
8) 3-Hydroxypimeloyl-[acp] methyl ester <=> Enoylpimeloyl-[acp] methyl ester. 3-Hydroxypimeloyl-[acp] methyl ester <=> Enoylpimeloyl-[acp] methyl ester + H2O (R10121, EC 4.2.1.59). Catalysed by 3-hydroxyacyl-[acyl-carrier-protein] dehydratase: Desca_2577.
9) Enoylpimeloyl-[acp] methyl ester <=> Pimeloyl-[acyl-carrier protein] methyl ester. Reaction R10122.
10) Pimeloyl-[acyl-carrier protein] methyl ester <=> Pimeloyl-[acyl-carrier protein]. Pimeloyl-[acyl-carrier protein] methyl ester + H2O <=> Pimeloyl-[acyl-carrier protein] + Methanol (R09725, EC 3.1.1.85). Catalysed by pimeloyl-[acyl-carrier protein] methyl ester esterase: Desca_0056.

[Thiamine biosynthesis, prokaryotes, AIR (+ DXP/tyrosine) => TMP/TPP (module M00127, partly present)]
1) Sulfur-carrier protein <=> Adenylyl-[sulfur-carrier protein]. Sulfur-carrier protein + ATP <=> Adenylyl-[sulfur-carrier protein] + Diphosphate (R07459, EC 2.7.7.73). Catalysed by sulfur carrier protein ThiS adenylyltransferase: Desca_0063.
2) Adenylyl-[sulfur-carrier protein] <=> Thiocarboxy-[sulfur-carrier protein]. Reaction R07461.
3) New starting compound: L-Tyrosine <=> Iminoglycine. L-Tyrosine + S-Adenosyl-L-methionine + Reduced acceptor <=> Iminoglycine + 4-Cresol + 5'-Deoxyadenosine + L-Methionine + Acceptor (R10246, EC 4.1.99.19). Catalysed by 2-iminoacetate synthase: Desca_0062, Desca_1532.
4) 1-Deoxy-D-xylulose 5-phosphate + Iminoglycine + Thiocarboxy-[sulfur-carrier protein] <=> 2-[(2R,5Z)-2-Carboxy-4-methylthiazol-5(2H)-ylidene]ethyl phosphate. 1-Deoxy-D-xylulose 5-phosphate + Iminoglycine + Thiocarboxy-[sulfur-carrier protein] <=> 2-[(2R,5Z)-2-Carboxy-4-methylthiazol-5(2H)-ylidene]ethyl phosphate + Sulfur-carrier protein + 2 H2O (R10247, EC 2.8.1.10). Catalysed by thiazole synthase: Desca_0061.
5) 2-[(2R,5Z)-2-Carboxy-4-methylthiazol-5(2H)-ylidene]ethyl phosphate <=> 2-(2-Carboxy-4-methylthiazol-5-yl)ethyl phosphate. Reaction R09977.
6) New starting compound: Aminoimidazole ribotide <=> 4-Amino-2-methyl-5-(phosphooxymethyl)pyrimidine. Aminoimidazole ribotide + S-Adenosyl-L-methionine <=> 4-Amino-2-methyl-5-(phosphooxymethyl)pyrimidine + 5'-Deoxyadenosine + L-Methionine + Formate + CO (R03472, EC 4.1.99.17). Catalysed by phosphomethylpyrimidine synthase: Desca_0460.
7) 4-Amino-2-methyl-5-(phosphooxymethyl)pyrimidine <=> 4-Amino-5-hydroxymethyl-2-methylpyrimidine diphosphate. Reaction R04509 (Desca_1952), as in step 3 of module M00899.
8) 4-Amino-5-hydroxymethyl-2-methylpyrimidine diphosphate + 2-(2-Carboxy-4-methylthiazol-5-yl)ethyl phosphate <=> Thiamin monophosphate. 4-Amino-5-hydroxymethyl-2-methylpyrimidine diphosphate + 2-(2-Carboxy-4-methylthiazol-5-yl)ethyl phosphate <=> Thiamin monophosphate + Diphosphate + CO2 (R10712, EC 2.5.1.3). Catalysed by thiamine-phosphate pyrophosphorylase: Desca_0459, Desca_1207.
9) Thiamin monophosphate <=> Thiamin diphosphate. ATP + Thiamin monophosphate <=> ADP + Thiamin diphosphate (R00617, EC 2.7.4.16). Catalysed by thiamine-monophosphate kinase: Desca_0461.

[Citrate cycle (TCA cycle, Krebs cycle) (module M00009, partly present)]
1) Acetyl-CoA + Oxaloacetate <=> Citrate. Reaction R00351.
2) Citrate <=> Isocitrate. Reaction R01325 then R01900 or R01324.
3) Isocitrate <=> 2-Oxoglutarate. Isocitrate + NAD+ <=> 2-Oxoglutarate + CO2 + NADH + H+ (R00709, EC 1.1.1.41). Catalysed by isocitrate dehydrogenase (NAD+): Desca_1726.
4) 2-Oxoglutarate + Enzyme N6-(lipoyl)lysine => [Dihydrolipoyllysine-residue succinyltransferase] S-succinyldihydrolipoyllysine. Reaction R00621 then R03316 or R01700.
5) [Dihydrolipoyllysine-residue succinyltransferase] S-succinyldihydrolipoyllysine => Succinyl-CoA + Enzyme N6-(dihydrolipoyl)lysine. Reaction R02570.
6) Enzyme N6-(dihydrolipoyl)lysine <=> Enzyme N6-(lipoyl)lysine. Enzyme N6-(dihydrolipoyl)lysine + NAD+ <=> Enzyme N6-(lipoyl)lysine + NADH + H+ (R07618, EC 1.8.1.4). Catalysed by dihydrolipoyl dehydrogenase: Desca_0146, Desca_0393.
* Alternative to steps 4-5: 2-Oxoglutarate <=> Succinyl-CoA. 2 Reduced ferredoxin + Succinyl-CoA + CO2 + 2 H+ <=> 2 Oxidized ferredoxin + 2-Oxoglutarate + CoA (R01197, EC 1.2.7.11, 1.2.7.3). Catalysed by 2-oxoglutarate/2-oxoacid ferredoxin oxidoreductase subunit alpha: Desca_0033, Desca_1322, Desca_2084; 2-oxoglutarate/2-oxoacid ferredoxin oxidoreductase subunit beta: Desca_0034, Desca_1323, Desca_2083; 2-oxoglutarate ferredoxin oxidoreductase subunit delta: Desca_0036, Desca_1321, Desca_2085; 2-oxoglutarate ferredoxin oxidoreductase subunit gamma: Desca_0035, Desca_1324, Desca_2082.
7) Succinyl-CoA <=> Succinate. ATP + Succinate + CoA <=> ADP + Orthophosphate + Succinyl-CoA (R00405, EC 6.2.1.5). Catalysed by succinyl-CoA synthetase alpha subunit: Desca_1332; succinyl-CoA synthetase beta subunit: Desca_1331.
8) Succinate <=> Fumarate. Quinone + Succinate <=> Hydroquinone + Fumarate (R02164, EC 1.3.5.1). Catalysed by succinate dehydrogenase flavoprotein subunit: Desca_1388; succinate dehydrogenase iron-sulfur subunit: Desca_1387; succinate dehydrogenase subunit C: Desca_1389.
9) Fumarate <=> (S)-Malate. (S)-Malate <=> Fumarate + H2O (R01082, EC 4.2.1.2). Catalysed by fumarate hydratase subunit alpha: Desca_1392; fumarate hydratase subunit beta: Desca_1391.
10) (S)-Malate <=> Oxaloacetate. (S)-Malate + NAD+ <=> Oxaloacetate + NADH + H+ (R00342, EC 1.1.1.37). Catalysed by malate dehydrogenase: Desca_1386.

[Siroheme biosynthesis, glutamyl-tRNA => siroheme (module M00846, partly present)]
1) L-Glutamyl-tRNA(Glu) <=> (S)-4-Amino-5-oxopentanoate. L-Glutamyl-tRNA(Glu) + NADPH + H+ <=> (S)-4-Amino-5-oxopentanoate + tRNA(Glu) + NADP+ (R04109, EC 1.2.1.70). Catalysed by glutamyl-tRNA reductase: Desca_1545.
2) (S)-4-Amino-5-oxopentanoate <=> 5-Aminolevulinate. 5-Aminolevulinate <=> (S)-4-Amino-5-oxopentanoate (R02272, EC 5.4.3.8). Catalysed by glutamate-1-semialdehyde 2,1-aminomutase: Desca_1537.
3) 5-Aminolevulinate <=> Porphobilinogen. 2 5-Aminolevulinate <=> Porphobilinogen + 2 H2O (R00036, EC 4.2.1.24). Catalysed by porphobilinogen synthase: Desca_1541.
4) Porphobilinogen <=> Hydroxymethylbilane. 4 Porphobilinogen + H2O <=> Hydroxymethylbilane + 4 Ammonia (R00084, EC 2.5.1.61). Catalysed by hydroxymethylbilane synthase: Desca_1544.
5) Hydroxymethylbilane <=> Uroporphyrinogen III. Hydroxymethylbilane <=> Uroporphyrinogen III + H2O (R03165, EC 4.2.1.75). Catalysed by uroporphyrinogen III methyltransferase / synthase: Desca_1543.
6) Uroporphyrinogen III <=> Precorrin 2. Reaction R03194 (Desca_1543), as in step 1 of module M00924.
7) Precorrin 2 <=> Sirohydrochlorin. Reaction R03947 (Desca_1546), as in step 2 of module M00924.
8) Sirohydrochlorin <=> Siroheme. Reaction R02864.

[Cobalamin biosynthesis, aerobic, uroporphyrinogen III => precorrin 2 => cobyrinate a,c-diamide (module M00925, partly present)]
1) Uroporphyrinogen III <=> Precorrin 2. Reaction R03194 (Desca_1543), as in step 1 of module M00924.
2) Precorrin 2 <=> Precorrin 3A. S-Adenosyl-L-methionine + Precorrin 2 <=> S-Adenosyl-L-homocysteine + Precorrin 3A + H+ (R03948, EC 2.1.1.130). Catalysed by precorrin-2/cobalt-factor-2 C20-methyltransferase: Desca_0569.
3) Precorrin 3A <=> Precorrin 3B. Reaction R05217.
4) Precorrin 3B <=> Precorrin 4. S-Adenosyl-L-methionine + Precorrin 3B <=> S-Adenosyl-L-homocysteine + Precorrin 4 (R05180, EC 2.1.1.131). Catalysed by precorrin-3B C17-methyltransferase / cobalt-factor III methyltransferase: Desca_0584.
5) Precorrin 4 <=> Precorrin 5. S-Adenosyl-L-methionine + Precorrin 4 <=> S-Adenosyl-L-homocysteine + Precorrin 5 (R05181, EC 2.1.1.133). Catalysed by precorrin-4/cobalt-precorrin-4 C11-methyltransferase: Desca_0582.
6) Precorrin 5 <=> Precorrin 6X. Reaction R05219.
7) Precorrin 6X <=> Precorrin 6Y. Precorrin 6Y + NADP+ <=> Precorrin 6X + NADPH + H+ (R05150, EC 1.3.1.54). Catalysed by precorrin-6A/cobalt-precorrin-6A reductase: Desca_0585.
8) Precorrin 6Y <=> Precorrin 8X. Reaction R05149.
9) Precorrin 8X <=> Hydrogenobyrinate (R05177, EC 5.4.99.61). Catalysed by precorrin-8X/cobalt-precorrin-8 methylmutase: Desca_0587.
10) Hydrogenobyrinate <=> Hydrogenobyrinate a,c diamide. Hydrogenobyrinate + 2 L-Glutamine + 2 ATP + 2 H2O <=> Hydrogenobyrinate a,c diamide + 2 Orthophosphate + 2 L-Glutamate + 2 ADP (R05224, EC 6.3.5.9). Catalysed by cobyrinic acid a,c-diamide synthase: Desca_0578, Desca_2676.
11) Hydrogenobyrinate a,c diamide <=> Cob(II)yrinate a,c diamide. Reaction R05227.

[PreQ1 biosynthesis, GTP => 7-Aminomethyl-7-deazaguanine (module M00988, partly present)]
1) GTP <=> Formamidopyrimidine nucleoside triphosphate. Reaction R00428 (Desca_1349), as in step 1 of module M00126.
2) Formamidopyrimidine nucleoside triphosphate <=> 2,5-Diaminopyrimidine nucleoside triphosphate. Reaction R05046 (Desca_1349), as in step 2 of module M00126.
3) 2,5-Diaminopyrimidine nucleoside triphosphate <=> 2,5-Diamino-6-(5'-triphosphoryl-3',4'-trihydroxy-2'-oxopentyl)-amino-4-oxopyrimidine. Reaction R05048 (Desca_1349), as in step 3 of module M00126.
4) 2,5-Diamino-6-(5'-triphosphoryl-3',4'-trihydroxy-2'-oxopentyl)-amino-4-oxopyrimidine <=> 7,8-Dihydroneopterin 3'-triphosphate. Reaction R04639 (Desca_1349), as in step 4 of module M00126.
5) 7,8-Dihydroneopterin 3'-triphosphate <=> 6-Carboxy-5,6,7,8-tetrahydropterin. 7,8-Dihydroneopterin 3'-triphosphate + H2O <=> 6-Carboxy-5,6,7,8-tetrahydropterin + Acetaldehyde + Triphosphate (R09959, EC 4.1.2.50). Catalysed by 6-pyruvoyltetrahydropterin/6-carboxytetrahydropterin synthase: Desca_1345.
6) 6-Carboxy-5,6,7,8-tetrahydropterin <=> 7-Carboxy-7-carbaguanine. 6-Carboxy-5,6,7,8-tetrahydropterin <=> 7-Carboxy-7-carbaguanine + Ammonia (R10002, EC 4.3.99.3). Catalysed by 7-carboxy-7-deazaguanine synthase: Desca_1348.
7) 7-Carboxy-7-carbaguanine <=> 7-Cyano-7-carbaguanine. 2 ATP + Ammonia + 7-Carboxy-7-carbaguanine <=> 2 AMP + 2 Diphosphate + 7-Cyano-7-carbaguanine (R09978, EC 6.3.4.20). Catalysed by 7-cyano-7-deazaguanine synthase: Desca_1346.
8) 7-Cyano-7-carbaguanine <=> 7-Aminomethyl-7-carbaguanine. Reaction R07605.

[De novo pyrimidine biosynthesis, glutamine (+ PRPP) => UMP (module M00051, partly present)]
1) L-Glutamine <=> Carbamoyl phosphate. 2 ATP + L-Glutamine + HCO3- + H2O <=> 2 ADP + Orthophosphate + L-Glutamate + Carbamoyl phosphate (R00575, EC 6.3.5.5). Catalysed by carbamoyl-phosphate synthase large subunit: Desca_0259, Desca_1264; carbamoyl-phosphate synthase small subunit: Desca_1263.
2) Carbamoyl phosphate <=> N-Carbamoyl-L-aspartate. Carbamoyl phosphate + L-Aspartate <=> Orthophosphate + N-Carbamoyl-L-aspartate (R01397, EC 2.1.3.2). Catalysed by aspartate carbamoyltransferase catalytic subunit: Desca_1261.
3) N-Carbamoyl-L-aspartate <=> (S)-Dihydroorotate. (S)-Dihydroorotate + H2O <=> N-Carbamoyl-L-aspartate (R01993, EC 3.5.2.3). Catalysed by dihydroorotase: Desca_1262.
4) (S)-Dihydroorotate <=> Orotate. (S)-Dihydroorotate + NAD+ <=> Orotate + H+ + NADH (R01869, EC 1.3.1.14). Catalysed by dihydroorotate dehydrogenase (NAD+) catalytic subunit: Desca_1266.
5) Orotate + 5-Phospho-alpha-D-ribose 1-diphosphate <=> Orotidine 5'-phosphate. Orotidine 5'-phosphate + Diphosphate <=> Orotate + 5-Phospho-alpha-D-ribose 1-diphosphate (R01870, EC 2.4.2.10). Catalysed by orotate phosphoribosyltransferase: Desca_1269.
6) Orotidine 5'-phosphate <=> UMP. Orotidine 5'-phosphate <=> UMP + CO2 (R00965, EC 4.1.1.23). Catalysed by orotidine-5'-phosphate decarboxylase: Desca_1267.

[Reductive acetyl-CoA pathway (Wood-Ljungdahl pathway) (module M00377, partly present)]
1) CO2 <=> CO. CO + H2O + 2 Oxidized ferredoxin <=> CO2 + 2 Reduced ferredoxin + 2 H+ (R07157, EC 1.2.7.4). Catalysed by anaerobic carbon-monoxide dehydrogenase iron sulfur subunit: Desca_0348, Desca_0852, Desca_1942; anaerobic carbon-monoxide dehydrogenase catalytic subunit: Desca_0349, Desca_1148, Desca_1990.
2) From the substrate of step 1: CO2 <=> Formate. Formate + NADP+ <=> CO2 + NADPH + H+ (R00134, EC 1.17.1.10). Catalysed by formate dehydrogenase (NADP+) alpha subunit: Desca_2053.
3) Formate + Tetrahydrofolate <=> 10-Formyltetrahydrofolate. Reaction R00943 (Desca_1380), as in step 4 of module M00140.
4) 10-Formyltetrahydrofolate <=> 5,10-Methenyltetrahydrofolate. Reaction R01655 (Desca_1380, Desca_2108, Desca_2107), as in step 3 of module M00140.
5) 5,10-Methenyltetrahydrofolate <=> 5,10-Methylenetetrahydrofolate. Reaction R01220 (Desca_1380, Desca_2108), as in step 2 of module M00140.
6) 5,10-Methylenetetrahydrofolate <=> 5-Methyltetrahydrofolate. 5-Methyltetrahydrofolate + NAD+ <=> 5,10-Methylenetetrahydrofolate + NADH + H+ (R07168, EC 1.5.1.54). Catalysed by methylenetetrahydrofolate reductase (NADH): Desca_1582.
7) CO + 5-Methyltetrahydrofolate => Tetrahydrofolate + Acetyl-CoA. Reaction R02289 then R08433 or R10243.

[Pyrimidine deoxyribonucleotide biosynthesis, UDP => dTTP (module M00938, partly present)]
1) UDP <=> dUDP. Reaction R02018.
2) dUDP <=> dUTP. ATP + dUDP <=> ADP + dUTP (R02331, EC 2.7.4.6). Catalysed by nucleoside-diphosphate kinase: Desca_0116.
3) dUTP <=> dUMP. dUTP + H2O <=> dUMP + Diphosphate (R02100, EC 3.6.1.23). Catalysed by dUTP diphosphatase: Desca_2424.
4) dUMP <=> dTMP. 5,10-Methylenetetrahydrofolate + dUMP + NADPH + H+ <=> Tetrahydrofolate + dTMP + NADP+ (R06613, EC 2.1.1.148). Catalysed by thymidylate synthase (FAD): Desca_0189.
5) dTMP <=> dTDP. ATP + dTMP <=> ADP + dTDP (R02094, EC 2.7.4.9). Catalysed by dTMP kinase: Desca_0040.
6) dTDP <=> dTTP. ATP + dTDP <=> ADP + dTTP (R02093, EC 2.7.4.6). Catalysed by nucleoside-diphosphate kinase: Desca_0116.

[Deoxyribonucleotide biosynthesis, ADP/GDP/CDP/UDP => dATP/dGTP/dCTP/dUTP (module M00053, partly present)]
1) ADP <=> dADP. Reaction R02017.
2) dADP <=> dATP. ATP + dADP <=> ADP + dATP (R01137, EC 2.7.4.6). Catalysed by nucleoside-diphosphate kinase: Desca_0116.
3) New starting compound: GDP <=> dGDP. Reaction R02019.
4) dGDP <=> dGTP. ATP + dGDP <=> ADP + dGTP (R01857, EC 2.7.4.6). Catalysed by nucleoside-diphosphate kinase: Desca_0116.
5) New starting compound: CDP <=> dCDP. Reaction R02024.
6) dCDP <=> dCTP. ATP + dCDP <=> ADP + dCTP (R02326, EC 2.7.4.6). Catalysed by nucleoside-diphosphate kinase: Desca_0116.
7) New starting compound: UDP <=> dUDP. Reaction R02018.
8) dUDP <=> dUTP. Reaction R02331 (Desca_0116), as in step 2 of module M00938.

[Pantothenate biosynthesis, valine/L-aspartate => pantothenate (module M00119, partly present)]
1) L-Valine <=> 3-Methyl-2-oxobutanoic acid. Reaction R01214 (Desca_1525), as in step 5 of module M00019.
2) 3-Methyl-2-oxobutanoic acid <=> 2-Dehydropantoate. 5,10-Methylenetetrahydrofolate + 3-Methyl-2-oxobutanoic acid + H2O <=> Tetrahydrofolate + 2-Dehydropantoate (R01226, EC 2.1.2.11). Catalysed by 3-methyl-2-oxobutanoate hydroxymethyltransferase: Desca_0153.
3) 2-Dehydropantoate <=> (R)-Pantoate. Reaction R02472.
4) New starting compound: L-Aspartate <=> beta-Alanine. L-Aspartate <=> beta-Alanine + CO2 (R00489, EC 4.1.1.11). Catalysed by aspartate 1-decarboxylase: Desca_0155.
5) (R)-Pantoate + beta-Alanine <=> Pantothenate. ATP + (R)-Pantoate + beta-Alanine <=> AMP + Diphosphate + Pantothenate (R02473, EC 6.3.2.1). Catalysed by pantoate--beta-alanine ligase: Desca_0154.

[Fatty acid biosynthesis, initiation (module M00082, partly present)]
1) Acetyl-CoA <=> Malonyl-CoA. ATP + Acetyl-CoA + HCO3- <=> ADP + Orthophosphate + Malonyl-CoA (R00742, EC 6.4.1.2). Catalysed by acetyl-CoA carboxylase, biotin carboxylase subunit: Desca_2116; acetyl-CoA carboxylase carboxyl transferase subunit alpha: Desca_1698; acetyl-CoA carboxylase carboxyl transferase subunit beta: Desca_1699.
2) Malonyl-CoA <=> Malonyl-[acyl-carrier protein]. Malonyl-CoA + Acyl-carrier protein <=> CoA + Malonyl-[acyl-carrier protein] (R01626, EC 2.3.1.39). Catalysed by [acyl-carrier-protein] S-malonyltransferase: Desca_1085.
3) From the substrate of step 1: Acetyl-CoA <=> Acetyl-[acyl-carrier protein]. Reaction R01624.
4) Acetyl-[acyl-carrier protein] + Malonyl-[acyl-carrier protein] <=> Acetoacetyl-[acp]. Reaction R04355 (Desca_1088), as in step 1 of module M00083.
* Alternative to steps 3-4: Acetyl-CoA + Malonyl-[acyl-carrier protein] <=> Acetoacetyl-[acp]. Acetyl-CoA + Malonyl-[acyl-carrier protein] <=> Acetoacetyl-[acp] + CoA + CO2 (R10707, EC 2.3.1.180). Catalysed by 3-oxoacyl-[acyl-carrier-protein] synthase III: Desca_1083.

[Dissimilatory sulfate reduction, sulfate => H2S (module M00596, partly present)]
1) Sulfate <=> Adenylyl sulfate. ATP + Sulfate <=> Diphosphate + Adenylyl sulfate (R00529, EC 2.7.7.4). Catalysed by sulfate adenylyltransferase: Desca_2379.
2) Adenylyl sulfate <=> Sulfite. AMP + Sulfite + FAD <=> Adenylyl sulfate + FADH2 (R08553, EC 1.8.99.2). Catalysed by adenylylsulfate reductase, subunit A: Desca_2377; adenylylsulfate reductase, subunit B: Desca_2378.
3) Sulfite <=> Protein-trisulfide. Protein-trisulfide + NAD+ + 3 H2O <=> Protein dithiol + Sulfite + NADH + H+ (R00861, EC 1.8.1.22). Catalysed by dissimilatory sulfite reductase alpha subunit: Desca_2666; dissimilatory sulfite reductase beta subunit: Desca_2665.
4) Protein-trisulfide <=> Hydrogen sulfide. Hydrogen sulfide + Protein dithiol + 2 p-Benzoquinone <=> Protein-trisulfide + 2 Hydroquinone (R13227, EC 1.8.5.10). Catalysed by [DsrC]-trisulfide reductase subunit M: Desca_2679; [DsrC]-trisulfide reductase subunit K: Desca_2678.

[Molybdenum cofactor biosynthesis, GTP => molybdenum cofactor (module M00880, partly present)]
1) GTP <=> (8S)-3',8-Cyclo-7,8-dihydroguanosine 5'-triphosphate. GTP + S-Adenosyl-L-methionine + Reduced acceptor <=> (8S)-3',8-Cyclo-7,8-dihydroguanosine 5'-triphosphate + 5'-Deoxyadenosine + L-Methionine + Acceptor (R09394, EC 4.1.99.22). Catalysed by GTP 3',8-cyclase: Desca_1659.
2) (8S)-3',8-Cyclo-7,8-dihydroguanosine 5'-triphosphate <=> Precursor Z. (8S)-3',8-Cyclo-7,8-dihydroguanosine 5'-triphosphate + H2O <=> Precursor Z + Diphosphate (R11372, EC 4.6.1.17). Catalysed by cyclic pyranopterin monophosphate synthase: Desca_1658.
3) Precursor Z <=> Molybdopterin. Reaction R09395.
4) Molybdopterin <=> Adenylated molybdopterin. ATP + Molybdopterin <=> Diphosphate + Adenylated molybdopterin (R09726, EC 2.7.7.75). Catalysed by molybdopterin adenylyltransferase: Desca_0479.
5) Adenylated molybdopterin <=> Molybdoenzyme molybdenum cofactor. Adenylated molybdopterin + Molybdate <=> Molybdoenzyme molybdenum cofactor + AMP + H2O (R09735, EC 2.10.1.1). Catalysed by molybdopterin molybdotransferase: Desca_0475, Desca_0476.

[Adenine ribonucleotide degradation, AMP => Urate (module M00958, partly present)]
1) AMP <=> IMP. Reaction R00181.
2) IMP <=> Inosine. IMP + H2O <=> Inosine + Orthophosphate (R01126, EC 3.1.3.5). Catalysed by 5'/3'-nucleotidase: Desca_1351.
3) From the substrate of step 1: AMP <=> Adenosine. AMP + H2O <=> Adenosine + Orthophosphate (R00183, EC 3.1.3.5). Catalysed by 5'/3'-nucleotidase: Desca_1351.
4) Adenosine <=> Inosine. Adenosine + H2O <=> Inosine + Ammonia (R01560, EC 3.5.4.4). Catalysed by purine-nucleoside/S-methyl-5'-thioadenosine phosphorylase / adenosine deaminase: Desca_2307.
5) Inosine <=> Hypoxanthine. Inosine + Orthophosphate <=> Hypoxanthine + alpha-D-Ribose 1-phosphate (R01863, EC 2.4.2.1). Catalysed by purine-nucleoside/S-methyl-5'-thioadenosine phosphorylase / adenosine deaminase: Desca_2307.
6) Hypoxanthine <=> Xanthine. Reaction R01768 or R01769.
7) Xanthine <=> Urate. Reaction R02103 or R02107.

[Phenylalanine biosynthesis, chorismate => phenylpyruvate => phenylalanine (module M00024, partly present)]
1) Chorismate <=> Prephenate (R01715, EC 5.4.99.5). Catalysed by chorismate mutase: Desca_2024; chorismate mutase: Desca_2002.
2) Prephenate <=> Phenylpyruvate. Prephenate <=> Phenylpyruvate + H2O + CO2 (R01373, EC 4.2.1.51). Catalysed by prephenate dehydratase: Desca_0956.
3) Phenylpyruvate <=> L-Phenylalanine. L-Phenylalanine + 2-Oxoglutarate <=> Phenylpyruvate + L-Glutamate (R00694, EC 2.6.1.1, 2.6.1.9). Catalysed by aspartate aminotransferase: Desca_1276; histidinol-phosphate aminotransferase: Desca_1746; aspartate aminotransferase: Desca_2020.

[Tyrosine biosynthesis, chorismate => HPP => tyrosine (module M00025, partly present)]
1) Chorismate <=> Prephenate. Reaction R01715 (Desca_2024, Desca_2002), as in step 1 of module M00024.
2) Prephenate <=> 3-(4-Hydroxyphenyl)pyruvate. Prephenate + NAD+ <=> 3-(4-Hydroxyphenyl)pyruvate + CO2 + NADH + H+ (R01728, EC 1.3.1.12). Catalysed by prephenate dehydrogenase: Desca_2018.
3) 3-(4-Hydroxyphenyl)pyruvate <=> L-Tyrosine. L-Tyrosine + 2-Oxoglutarate <=> 3-(4-Hydroxyphenyl)pyruvate + L-Glutamate (R00734, EC 2.6.1.1, 2.6.1.9). Catalysed by aspartate aminotransferase: Desca_1276; histidinol-phosphate aminotransferase: Desca_1746; aspartate aminotransferase: Desca_2020.

[Coenzyme M biosynthesis (module M00358, partly present)]
1) Phosphoenolpyruvate <=> (2R)-O-Phospho-3-sulfolactate. (2R)-O-Phospho-3-sulfolactate <=> Sulfite + Phosphoenolpyruvate (R07476, EC 4.4.1.19). Catalysed by phosphosulfolactate synthase: Desca_1257.
2) (2R)-O-Phospho-3-sulfolactate <=> (2R)-3-Sulfolactate. (2R)-O-Phospho-3-sulfolactate + H2O <=> (2R)-3-Sulfolactate + Orthophosphate (R05789, EC 3.1.3.71). Catalysed by 2-phosphosulfolactate phosphatase: Desca_1837.
3) (2R)-3-Sulfolactate <=> 3-Sulfopyruvate. (2R)-3-Sulfolactate + NAD+ <=> 3-Sulfopyruvate + NADH + H+ (R07136, EC 1.1.1.37). Catalysed by malate dehydrogenase: Desca_1386.
4) 3-Sulfopyruvate <=> Sulfoacetaldehyde. Reaction R05774.
5) Sulfoacetaldehyde <=> Coenzyme M. Reaction R09153.

[Isoleucine biosynthesis, pyruvate => 2-oxobutanoate (module M00535, partly present)]
1) Pyruvate <=> (R)-2-Methylmalate. Reaction R07399.
2) (R)-2-Methylmalate <=> 2-Methylmaleate. (R)-2-Methylmalate <=> 2-Methylmaleate + H2O (R03896, EC 4.2.1.35). Catalysed by 3-isopropylmalate/(R)-2-methylmalate dehydratase large subunit: Desca_0273, Desca_1728; 3-isopropylmalate/(R)-2-methylmalate dehydratase small subunit: Desca_0274, Desca_1727.
3) 2-Methylmaleate <=> D-erythro-3-Methylmalate. 2-Methylmaleate + H2O <=> D-erythro-3-Methylmalate (R03898, EC 4.2.1.35). Catalysed by 3-isopropylmalate/(R)-2-methylmalate dehydratase large subunit: Desca_0273, Desca_1728; 3-isopropylmalate/(R)-2-methylmalate dehydratase small subunit: Desca_0274, Desca_1727.
4) D-erythro-3-Methylmalate <=> 2-Oxobutanoate. 2-Oxobutanoate + CO2 + NADH + H+ <=> D-erythro-3-Methylmalate + NAD+ (R00994, EC 1.1.1.85). Catalysed by 3-isopropylmalate dehydrogenase: Desca_0275.

[Menaquinone biosynthesis, modified futalosine pathway (module M00931, partly present)]
1) Chorismate <=> 3-[(1-Carboxyvinyl)oxy]benzoate. Chorismate <=> 3-[(1-Carboxyvinyl)oxy]benzoate + H2O (R10666, EC 4.2.1.151). Catalysed by chorismate dehydratase: Desca_1585.
2) 3-[(1-Carboxyvinyl)oxy]benzoate <=> 6-Amino-6-deoxyfutalosine. S-Adenosyl-L-methionine + 3-[(1-Carboxyvinyl)oxy]benzoate + H2O <=> 6-Amino-6-deoxyfutalosine + L-Methionine + HCO3- (R10667, EC 2.5.1.120). Catalysed by aminodeoxyfutalosine synthase: Desca_1586.
3) 6-Amino-6-deoxyfutalosine <=> Dehypoxanthine futalosine. Reaction R10668.
4) Dehypoxanthine futalosine <=> Cyclic dehypoxanthine futalosine. Dehypoxanthine futalosine + S-Adenosyl-L-methionine <=> Cyclic dehypoxanthine futalosine + 5'-Deoxyadenosine + L-Methionine (R08588, EC 1.21.98.1). Catalysed by cyclic dehypoxanthinyl futalosine synthase: Desca_1584.
5) Cyclic dehypoxanthine futalosine <=> 1,4-Dihydroxy-6-naphthoate. Reaction R08589.

[Serine biosynthesis, glycerate-3P => serine (module M00020, partly present)]
1) 3-Phospho-D-glycerate <=> 3-Phosphonooxypyruvate. 3-Phospho-D-glycerate + NAD+ <=> 3-Phosphonooxypyruvate + NADH + H+ (R01513, EC 1.1.1.95). Catalysed by D-3-phosphoglycerate dehydrogenase / 2-oxoglutarate reductase: Desca_0019.
2) 3-Phosphonooxypyruvate <=> O-Phospho-L-serine. Reaction R04173.
3) O-Phospho-L-serine <=> L-Serine. O-Phospho-L-serine + H2O <=> L-Serine + Orthophosphate (R00582, EC 3.1.3.3). Catalysed by phosphoserine phosphatase: Desca_1441.

[Methionine degradation (module M00035, partly present)]
1) L-Methionine <=> S-Adenosyl-L-methionine. Orthophosphate + Diphosphate + S-Adenosyl-L-methionine <=> ATP + L-Methionine + H2O (R00177, EC 2.5.1.6). Catalysed by S-adenosylmethionine synthetase: Desca_2568.
2) S-Adenosyl-L-methionine <=> S-Adenosyl-L-homocysteine. Reaction R04858.
3) S-Adenosyl-L-homocysteine <=> L-Homocysteine. S-Adenosyl-L-homocysteine + H2O <=> Adenosine + L-Homocysteine (R00192, EC 3.13.2.1). Catalysed by adenosylhomocysteinase: Desca_1094.
4) L-Serine + L-Homocysteine <=> L-Cystathionine. Reaction R01290.

[Glycogen degradation, glycogen => glucose-6P (module M00855, partly present)]
1) Starch <=> D-Glucose 1-phosphate. Starch + Orthophosphate <=> Amylose + D-Glucose 1-phosphate (R02111, EC 2.4.1.1). Catalysed by glycogen phosphorylase: Desca_0858, Desca_2481; 4-alpha-glucanotransferase: Desca_0952.
2) D-Glucose 1-phosphate <=> D-Glucose 6-phosphate (R08639, EC 5.4.2.2). Catalysed by phosphomannomutase / phosphoglucomutase: Desca_2159.

[Guanine ribonucleotide degradation, GMP => Urate (module M00959, partly present)]
1) GMP <=> Guanosine. GMP + H2O <=> Guanosine + Orthophosphate (R01227, EC 3.1.3.5). Catalysed by 5'/3'-nucleotidase: Desca_1351.
2) Guanosine <=> Guanine. Guanosine + Orthophosphate <=> Guanine + alpha-D-Ribose 1-phosphate (R02147, EC 2.4.2.1). Catalysed by purine-nucleoside/S-methyl-5'-thioadenosine phosphorylase / adenosine deaminase: Desca_2307.
3) Guanine <=> Xanthine. Reaction R01676.
4) Xanthine <=> Urate. Reaction R02103 or R02107.

[CDP-Abe biosynthesis, Glc-1P => CDP-Abe (module M01030, partly present)]
1) D-Glucose 1-phosphate <=> CDP-glucose. CTP + D-Glucose 1-phosphate <=> Diphosphate + CDP-glucose (R00956, EC 2.7.7.33). Catalysed by glucose-1-phosphate cytidylyltransferase: Desca_1428.
2) CDP-glucose <=> CDP-4-dehydro-6-deoxy-D-glucose. CDP-glucose <=> CDP-4-dehydro-6-deoxy-D-glucose + H2O (R02426, EC 4.2.1.45). Catalysed by CDP-glucose 4,6-dehydratase: Desca_1427.
3) CDP-4-dehydro-6-deoxy-D-glucose <=> CDP-4-dehydro-3,6-dideoxy-D-glucose. Reaction R03391 or R03392.
4) CDP-4-dehydro-3,6-dideoxy-D-glucose <=> CDP-abequose. Reaction R08711.

[Further reactions]
* 2-Hydroxy-2,4-pentadienoate <=> 4-Hydroxy-2-oxopentanoate. 2-Hydroxy-2,4-pentadienoate + H2O <=> 4-Hydroxy-2-oxopentanoate (R02601, EC 4.2.1.80). Catalysed by 2-keto-4-pentenoate hydratase: Desca_1929.
* 4-Hydroxy-2-oxopentanoate <=> Pyruvate + Acetaldehyde. Acetaldehyde + Pyruvate <=> 4-Hydroxy-2-oxopentanoate (R00750, EC 4.1.3.39). Catalysed by 4-hydroxy-2-oxovalerate/4-hydroxy-2-oxohexanoate aldolase: Desca_1927.
* Acetaldehyde <=> Acetyl-CoA. Acetaldehyde + CoA + NAD+ <=> Acetyl-CoA + NADH + H+ (R00228, EC 1.2.1.10). Catalysed by acetaldehyde/propanal dehydrogenase: Desca_1928.
* 4-Hydroxy-2-oxohexanoic acid <=> Pyruvate + Propanal. Propanal + Pyruvate <=> 4-Hydroxy-2-oxohexanoic acid (R05298, EC 4.1.3.43). Catalysed by 4-hydroxy-2-oxovalerate/4-hydroxy-2-oxohexanoate aldolase: Desca_1927.
* Propanal <=> Propanoyl-CoA. Propanal + NAD+ + CoA <=> Propanoyl-CoA + NADH + H+ (R09097, EC 1.2.1.87). Catalysed by acetaldehyde/propanal dehydrogenase: Desca_1928.
* Acetyl-CoA <=> Pyruvate. 2 Reduced ferredoxin + Acetyl-CoA + CO2 + 2 H+ <=> 2 Oxidized ferredoxin + Pyruvate + CoA (R01196, EC 1.2.7.11). Catalysed by 2-oxoglutarate/2-oxoacid ferredoxin oxidoreductase subunit alpha: Desca_0033, Desca_1322, Desca_2084; 2-oxoglutarate/2-oxoacid ferredoxin oxidoreductase subunit beta: Desca_0034, Desca_1323, Desca_2083.
* Pyruvate <=> Phosphoenolpyruvate. ATP + Pyruvate + Orthophosphate <=> AMP + Phosphoenolpyruvate + Diphosphate (R00206, EC 2.7.9.1). Catalysed by pyruvate, orthophosphate dikinase: Desca_1858.
* 2-Oxoglutarate + Acetyl-CoA <=> (R)-2-Hydroxybutane-1,2,4-tricarboxylate. Acetyl-CoA + H2O + 2-Oxoglutarate <=> (R)-2-Hydroxybutane-1,2,4-tricarboxylate + CoA (R00271, EC 2.3.3.14). Catalysed by homocitrate synthase NifV: Desca_1143, Desca_1729.
* 2-Oxoglutarate <=> L-Glutamate. L-Glutamate + NADP+ + H2O <=> 2-Oxoglutarate + Ammonia + NADPH + H+ (R00248, EC 1.4.1.13). Catalysed by glutamate synthase (NADPH) large chain: Desca_0520; glutamate synthase (NADPH) small chain: Desca_0521, Desca_2110.
* L-Glutamate <=> L-threo-3-Methylaspartate. L-threo-3-Methylaspartate <=> L-Glutamate (R00262, EC 5.4.99.1). Catalysed by methylaspartate mutase sigma subunit: Desca_0601; methylaspartate mutase epsilon subunit: Desca_0603.
* L-threo-3-Methylaspartate <=> Mesaconate. L-threo-3-Methylaspartate <=> Mesaconate + Ammonia (R03696, EC 4.3.1.2). Catalysed by methylaspartate ammonia-lyase: Desca_0604.
* 5'-Methylthioadenosine <=> S-Methyl-5-thio-D-ribose 1-phosphate. 5'-Methylthioadenosine + Orthophosphate <=> Adenine + S-Methyl-5-thio-D-ribose 1-phosphate (R01402, EC 2.4.2.28). Catalysed by purine-nucleoside/S-methyl-5'-thioadenosine phosphorylase / adenosine deaminase: Desca_2307.
* S-Methyl-5-thio-D-ribose 1-phosphate <=> S-Methyl-5-thio-D-ribulose 1-phosphate (R04420, EC 5.3.1.23). Catalysed by methylthioribose-1-phosphate isomerase: Desca_1093.
* trans-Anhydromevalonate 5-phosphate <=> Isopentenyl phosphate. trans-Anhydromevalonate 5-phosphate <=> Isopentenyl phosphate + CO2 (R12895, EC 4.1.1.126). Catalysed by flavin prenyltransferase: Desca_1933.
* D-Glycerate <=> 2-Phospho-D-glycerate. D-Glycerate + ATP <=> 2-Phospho-D-glycerate + ADP (R08572, EC 2.7.1.165). Catalysed by glycerate 2-kinase: Desca_0761.
* alpha-D-Glucose 6-phosphate <=> beta-D-Glucose 6-phosphate (R02739, EC 5.3.1.9). Catalysed by glucose-6-phosphate isomerase: Desca_0449.
* L-Glutamate <=> L-Glutamyl-tRNA(Glu). tRNA(Glu) + L-Glutamate + ATP <=> L-Glutamyl-tRNA(Glu) + Diphosphate + AMP (R05578, EC 6.1.1.24). Catalysed by nondiscriminating glutamyl-tRNA synthetase: Desca_0185.
* Glycolate + Oxygen <=> Glyoxylate + Hydrogen peroxide (R00475, EC 1.1.3.15). Catalysed by glycolate dehydrogenase FAD-linked subunit: Desca_0863; glycolate dehydrogenase iron-sulfur subunit: Desca_0864.
